Organism: Parabacteroides sp. D13
Category: Metabolite Pathway / Metabolic
Propagated by homology from SMP0000847

## Description
Glycolic acid is introduced into the cytoplasm through either a glycolate / lactate:H+ symporter or a acetate / glycolate transporter. Once inside, glycolic acid reacts with an oxidized electron-transfer flavoprotein through a glycolate oxidase resulting in a reduced acceptor and glyoxylic acid. Glyoxylic acid can also be obtained from the introduction of glyoxylic acid. It can also be obtained from the metabolism of (S)-allantoin. S-allantoin is introduced into the cytoplasm through a purine and pyrimidine transporter(allantoin specific). Once inside, the compound reacts with water through a allantoinase resulting in hydrogen ion and allantoic acid. Allantoic acid then reacts with water and hydrogen ion through a allantoate amidohydrolase resulting in a carbon dioxide, ammonium and S-ureidoglycine. The latter compound reacts with water through a S-ureidoglycine aminohydrolase resulting in ammonium and S-ureidoglycolic acid which in turn reacts with a Ureidoglycolate lyase resulting in urea and glyoxylic acid. Glyoxylic acid can either be metabolized into L-malic acid by a reaction with acetyl-CoA and Water through a malate synthase G which also releases hydrogen ion and Coenzyme A. L-malic acid is then incorporated into the TCA cycle. Glyoxylic acid can also be metabolized by glyoxylate carboligase, releasing a carbon dioxide and tartronate semialdehyde. The latter compound is then reduced by an NADH driven tartronate semialdehyde reductase 2 resulting in glyceric acid. Glyceric acid is phosphorylated by a glycerate kinase 2 resulting in a 3-phosphoglyceric acid. This compound is then integrated into various other pathways: cysteine biosynthesis, serine biosynthesis and glycolysis and pyruvate dehydrogenase.

Pathway: Glycolate and Glyoxylate Degradation (SMP0405980)